Pathway: Biosynthesis of cofactors - Corynebacterium appendicis
KEGG pathway capp01240
Organism: Corynebacterium appendicis (Prokaryotes > Bacteria > Actinomycetota > Corynebacterium)
The steps and any description are KEGG's general ones. This genome's genes are matched to them by orthology.
Class: Pathway map

[Heme biosynthesis, bacteria, glutamyl-tRNA => coproporphyrin III => heme (module M00926, complete in this genome)]
(1) L-Glutamyl-tRNA(Glu) => (S)-4-Amino-5-oxopentanoate. L-Glutamyl-tRNA(Glu) + NADPH + H+ <=> (S)-4-Amino-5-oxopentanoate + tRNA(Glu) + NADP+ (R04109, EC 1.2.1.70). Catalysed by glutamyl-tRNA reductase: hemA (CAPP_01145).
(2) (S)-4-Amino-5-oxopentanoate => 5-Aminolevulinate. 5-Aminolevulinate <=> (S)-4-Amino-5-oxopentanoate (R02272, EC 5.4.3.8). Catalysed by glutamate-1-semialdehyde 2,1-aminomutase: hemL (CAPP_01215).
(3) 5-Aminolevulinate => Porphobilinogen. 2 5-Aminolevulinate <=> Porphobilinogen + 2 H2O (R00036, EC 4.2.1.24). Catalysed by porphobilinogen synthase: hemB (CAPP_01160).
(4) Porphobilinogen => Hydroxymethylbilane. 4 Porphobilinogen + H2O <=> Hydroxymethylbilane + 4 Ammonia (R00084, EC 2.5.1.61). Catalysed by hydroxymethylbilane synthase: hemC (CAPP_01150).
(5) Hydroxymethylbilane => Uroporphyrinogen III. Hydroxymethylbilane <=> Uroporphyrinogen III + H2O (R03165, EC 4.2.1.75). Catalysed by uroporphyrinogen III methyltransferase / synthase: nasF (CAPP_01155).
(6) Uroporphyrinogen III => Coproporphyrinogen III. Uroporphyrinogen III <=> Coproporphyrinogen III + 4 CO2 (R03197, EC 4.1.1.37). Catalysed by uroporphyrinogen decarboxylase: hemE (CAPP_01180).
(7) Coproporphyrinogen III => Coproporphyrin III. Coproporphyrinogen III + 3 Oxygen <=> Coproporphyrin III + 3 Hydrogen peroxide (R04178, EC 1.3.3.15). Catalysed by protoporphyrinogen/coproporphyrinogen III oxidase: hemY (CAPP_01185).
(8) Coproporphyrin III => Fe-coproporphyrin III. Fe-coproporphyrin III + 2 H+ <=> Coproporphyrin III + Fe2+ (R11329, EC 4.99.1.9). Catalysed by protoporphyrin/coproporphyrin ferrochelatase: hemH (CAPP_06135).
(9) Fe-coproporphyrin III => Heme. Fe-coproporphyrin III + 2 Hydrogen peroxide <=> Heme + 2 CO2 + 4 H2O (R11522, EC 1.3.98.5). Catalysed by hydrogen peroxide-dependent heme synthase: CAPP_06860.

[Tetrahydrofolate biosynthesis, GTP => THF (module M00126, complete in this genome)]
(1) GTP => Formamidopyrimidine nucleoside triphosphate. GTP + H2O <=> Formamidopyrimidine nucleoside triphosphate (R00428, EC 3.5.4.16). Catalysed by GTP cyclohydrolase IA: folE (CAPP_09880).
(2) Formamidopyrimidine nucleoside triphosphate => 2,5-Diaminopyrimidine nucleoside triphosphate. Formamidopyrimidine nucleoside triphosphate + H2O <=> 2,5-Diaminopyrimidine nucleoside triphosphate + Formate (R05046, EC 3.5.4.16). Catalysed by GTP cyclohydrolase IA: folE.
(3) 2,5-Diaminopyrimidine nucleoside triphosphate <=> 2,5-Diamino-6-(5'-triphosphoryl-3',4'-trihydroxy-2'-oxopentyl)-amino-4-oxopyrimidine (R05048, EC 3.5.4.16). Catalysed by GTP cyclohydrolase IA: folE.
(4) 2,5-Diamino-6-(5'-triphosphoryl-3',4'-trihydroxy-2'-oxopentyl)-amino-4-oxopyrimidine => 7,8-Dihydroneopterin 3'-triphosphate. 7,8-Dihydroneopterin 3'-triphosphate + H2O <=> 2,5-Diamino-6-(5'-triphosphoryl-3',4'-trihydroxy-2'-oxopentyl)-amino-4-oxopyrimidine (R04639, EC 3.5.4.16). Catalysed by GTP cyclohydrolase IA: folE.
(5) 7,8-Dihydroneopterin 3'-triphosphate => Dihydroneopterin phosphate. Reaction R04638. No gene is listed for this step.
(6) Dihydroneopterin phosphate => 7,8-Dihydroneopterin. Reaction R04621. No gene is listed for this step.
  Alternative to steps 5-6: 7,8-Dihydroneopterin 3'-triphosphate => 7,8-Dihydroneopterin. 7,8-Dihydroneopterin 3'-triphosphate + 3 H2O <=> 7,8-Dihydroneopterin + 3 Orthophosphate (R04620, EC 3.1.3.1). Catalysed by alkaline phosphatase D: pld1 (CAPP_08870), pld2 (CAPP_10100).
(7) 7,8-Dihydroneopterin => 6-(Hydroxymethyl)-7,8-dihydropterin. 7,8-Dihydroneopterin <=> Glycolaldehyde + 6-(Hydroxymethyl)-7,8-dihydropterin (R03504, EC 4.1.2.25). Catalysed by 7,8-dihydroneopterin aldolase/epimerase/oxygenase: folB (CAPP_09870).
(8) 6-(Hydroxymethyl)-7,8-dihydropterin => 6-Hydroxymethyl-7,8-dihydropterin diphosphate. ATP + 6-(Hydroxymethyl)-7,8-dihydropterin <=> AMP + 6-Hydroxymethyl-7,8-dihydropterin diphosphate (R03503, EC 2.7.6.3). Catalysed by 2-amino-4-hydroxy-6-hydroxymethyldihydropteridine diphosphokinase: folK (CAPP_09865).
(9) From the product of step 7: 6-(Hydroxymethyl)-7,8-dihydropterin => Dihydropteroate. 6-(Hydroxymethyl)-7,8-dihydropterin + 4-Aminobenzoate <=> Dihydropteroate + H2O (R03066, EC 2.5.1.15). Catalysed by dihydropteroate synthase: folP2 (CAPP_09875).
(10) From the product of step 8: 6-Hydroxymethyl-7,8-dihydropterin diphosphate => Dihydropteroate. 6-Hydroxymethyl-7,8-dihydropterin diphosphate + 4-Aminobenzoate <=> Diphosphate + Dihydropteroate (R03067, EC 2.5.1.15). Catalysed by dihydropteroate synthase: folP2.
(11) Dihydropteroate => Dihydrofolate. ATP + Dihydropteroate + L-Glutamate <=> ADP + Orthophosphate + Dihydrofolate (R02237, EC 6.3.2.12, 6.3.2.17). Catalysed by dihydrofolate synthase / folylpolyglutamate synthase: fgs (CAPP_08920).
(12) Dihydrofolate <=> Tetrahydrofolate. Tetrahydrofolate + NAD+ <=> Dihydrofolate + NADH + H+ (R00936, EC 1.5.1.3). Catalysed by dihydrofolate reductase: folA (CAPP_03345). Alternatively: Tetrahydrofolate + NADP+ <=> Dihydrofolate + NADPH + H+ (R00939, EC 1.5.1.3). Catalysed by dihydrofolate reductase: folA.

[Coenzyme A biosynthesis, pantothenate => CoA (module M00120, complete in this genome)]
(1) Pantothenate => D-4'-Phosphopantothenate. ATP + Pantothenate <=> ADP + D-4'-Phosphopantothenate (R03018, EC 2.7.1.33). Catalysed by type I pantothenate kinase: coaA (CAPP_03925).
(2) D-4'-Phosphopantothenate => (R)-4'-Phosphopantothenoyl-L-cysteine. CTP + D-4'-Phosphopantothenate + L-Cysteine <=> CMP + Diphosphate + (R)-4'-Phosphopantothenoyl-L-cysteine (R04231, EC 6.3.2.5). Catalysed by phosphopantothenoylcysteine decarboxylase / phosphopantothenate---cysteine ligase: coaBC (CAPP_06415).
(3) (R)-4'-Phosphopantothenoyl-L-cysteine => Pantetheine 4'-phosphate. (R)-4'-Phosphopantothenoyl-L-cysteine <=> Pantetheine 4'-phosphate + CO2 (R03269, EC 4.1.1.36). Catalysed by phosphopantothenoylcysteine decarboxylase / phosphopantothenate---cysteine ligase: coaBC.
(4) Pantetheine 4'-phosphate => Dephospho-CoA. ATP + Pantetheine 4'-phosphate <=> Diphosphate + Dephospho-CoA (R03035, EC 2.7.7.3). Catalysed by pantetheine-phosphate adenylyltransferase: coaD (CAPP_05380).
(5) Dephospho-CoA => CoA. ATP + Dephospho-CoA <=> ADP + CoA (R00130, EC 2.7.1.24). Catalysed by dephospho-CoA kinase: coaE (CAPP_05485).

[Adenine ribonucleotide biosynthesis, IMP => ADP,ATP (module M00049, complete in this genome)]
(1) IMP => N6-(1,2-Dicarboxyethyl)-AMP. GTP + IMP + L-Aspartate <=> GDP + Orthophosphate + N6-(1,2-Dicarboxyethyl)-AMP (R01135, EC 6.3.4.4). Catalysed by adenylosuccinate synthase: purA (CAPP_10140).
(2) N6-(1,2-Dicarboxyethyl)-AMP => AMP. N6-(1,2-Dicarboxyethyl)-AMP <=> Fumarate + AMP (R01083, EC 4.3.2.2). Catalysed by adenylosuccinate lyase: purB (CAPP_09665).
(3) AMP => ADP. ATP + AMP <=> 2 ADP (R00127, EC 2.7.4.3). Catalysed by adenylate kinase: adk (CAPP_01735).
(4) ADP => ATP. ATP + NDP <=> ADP + Nucleoside triphosphate (R00331, EC 2.7.4.6). Catalysed by nucleoside-diphosphate kinase: ndk (CAPP_08875).

[C1-unit interconversion, prokaryotes (module M00140, complete in this genome)]
(1) Tetrahydrofolate => 5,10-Methylenetetrahydrofolate. 5,10-Methylenetetrahydrofolate + Glycine + H2O <=> Tetrahydrofolate + L-Serine (R00945, EC 2.1.2.1). Catalysed by glycine hydroxymethyltransferase: glyA1 (CAPP_03930).
(2) 5,10-Methylenetetrahydrofolate <=> 5,10-Methenyltetrahydrofolate. 5,10-Methylenetetrahydrofolate + NADP+ <=> 5,10-Methenyltetrahydrofolate + NADPH (R01220, EC 1.5.1.5). Catalysed by methylenetetrahydrofolate dehydrogenase (NADP+) / methenyltetrahydrofolate cyclohydrolase: folD1 (CAPP_02030).
(3) 5,10-Methenyltetrahydrofolate <=> 10-Formyltetrahydrofolate. 5,10-Methenyltetrahydrofolate + H2O <=> 10-Formyltetrahydrofolate + H+ (R01655, EC 3.5.4.9). Catalysed by methylenetetrahydrofolate dehydrogenase (NADP+) / methenyltetrahydrofolate cyclohydrolase: folD1.
(4) 10-Formyltetrahydrofolate => Tetrahydrofolate. Tetrahydrofolate + Formate + ATP <=> ADP + Orthophosphate + 10-Formyltetrahydrofolate (R00943, EC 6.3.4.3). Catalysed by formate--tetrahydrofolate ligase: fhs (CAPP_06030).

[Lipoic acid biosynthesis, plants and bacteria, octanoyl-ACP => dihydrolipoyl-E2/H (module M00881, complete in this genome)]
(1) Octanoyl-[acp] => [Lipoyl-carrier protein E2]-N6-octanoyl-L-lysine. Octanoyl-[acp] + Lipoyl-carrier protein E2 <=> [Lipoyl-carrier protein E2]-N6-octanoyl-L-lysine + Acyl-carrier protein (R12427, EC 2.3.1.181). Catalysed by lipoyl(octanoyl) transferase: lipB (CAPP_08115).
(2) [Lipoyl-carrier protein E2]-N6-octanoyl-L-lysine => Enzyme N6-(dihydrolipoyl)lysine. [Lipoyl-carrier protein E2]-N6-octanoyl-L-lysine + [Fe-S] cluster scaffold protein carrying a [4Fe-4S]2+ cluster + 2 S-Adenosyl-L-methionine + 2 Reduced [2Fe-2S] ferredoxin + 8 H+ <=> Enzyme N6-(dihydrolipoyl)lysine + [Fe-S] cluster scaffold protein + 2 Hydrogen sulfide + 4 Fe2+ + 2 L-Methionine + 2 5'-Deoxyadenosine + 2 Oxidized [2Fe-2S] ferredoxin (R12423, EC 2.8.1.8). Catalysed by lipoyl synthase: lipA (CAPP_08120).
(3) From the substrate of step 1: Octanoyl-[acp] => [Glycine cleavage system H]-N6-octanoyl-L-lysine. Octanoyl-[acp] + Glycine cleavage system H <=> [Glycine cleavage system H]-N6-octanoyl-L-lysine + Acyl-carrier protein (R12428, EC 2.3.1.181). Catalysed by lipoyl(octanoyl) transferase: lipB.
(4) [Glycine cleavage system H]-N6-octanoyl-L-lysine => Dihydrolipoylprotein. [Glycine cleavage system H]-N6-octanoyl-L-lysine + [Fe-S] cluster scaffold protein carrying a [4Fe-4S]2+ cluster + 2 S-Adenosyl-L-methionine + 2 Reduced [2Fe-2S] ferredoxin + 8 H+ <=> Dihydrolipoylprotein + [Fe-S] cluster scaffold protein + 2 Hydrogen sulfide + 4 Fe2+ + 2 L-Methionine + 2 5'-Deoxyadenosine + 2 Oxidized [2Fe-2S] ferredoxin (R12424, EC 2.8.1.8). Catalysed by lipoyl synthase: lipA.

[Heme biosynthesis, plants and bacteria, glutamate => heme (module M00121, partly present)]
(1) L-Glutamate => L-Glutamyl-tRNA(Glu). tRNA(Glu) + L-Glutamate + ATP <=> L-Glutamyl-tRNA(Glu) + Diphosphate + AMP (R05578, EC 6.1.1.17). Catalysed by glutamyl-tRNA synthetase: gltX1 (CAPP_00550), gltX2 (CAPP_05250).
(2) L-Glutamyl-tRNA(Glu) => (S)-4-Amino-5-oxopentanoate. Reaction R04109 (hemA), as in step 1 of module M00926.
(3) (S)-4-Amino-5-oxopentanoate => 5-Aminolevulinate. Reaction R02272 (hemL), as in step 2 of module M00926.
(4) 5-Aminolevulinate => Porphobilinogen. Reaction R00036 (hemB), as in step 3 of module M00926.
(5) Porphobilinogen => Hydroxymethylbilane. Reaction R00084 (hemC), as in step 4 of module M00926.
(6) Hydroxymethylbilane => Uroporphyrinogen III. Reaction R03165 (nasF), as in step 5 of module M00926.
(7) Uroporphyrinogen III => Coproporphyrinogen III. Reaction R03197 (hemE), as in step 6 of module M00926.
(8) Coproporphyrinogen III => Protoporphyrinogen IX. Reaction R03220 or R06895. No gene is listed for this step.
(9) Protoporphyrinogen IX => Protoporphyrin. Protoporphyrinogen IX + 3 Oxygen <=> Protoporphyrin + 3 Hydrogen peroxide (R03222, EC 1.3.3.4). Catalysed by protoporphyrinogen/coproporphyrinogen III oxidase: hemY.
(10) Protoporphyrin => Heme. Protoporphyrin + Fe2+ <=> Heme + 2 H+ (R00310, EC 4.98.1.1). Catalysed by protoporphyrin/coproporphyrin ferrochelatase: hemH.

[Riboflavin biosynthesis, plants and bacteria, GTP => riboflavin/FMN/FAD (module M00125, partly present)]
(1) GTP => 2,5-Diamino-6-(5-phospho-D-ribosylamino)pyrimidin-4(3H)-one. GTP + 4 H2O <=> Formate + 2,5-Diamino-6-(5-phospho-D-ribosylamino)pyrimidin-4(3H)-one + 2 Orthophosphate (R00425, EC 3.5.4.25). Catalysed by 3,4-dihydroxy 2-butanone 4-phosphate synthase / GTP cyclohydrolase II: ribBA (CAPP_06355).
(2) 2,5-Diamino-6-(5-phospho-D-ribosylamino)pyrimidin-4(3H)-one => 5-Amino-6-(5'-phosphoribosylamino)uracil. 2,5-Diamino-6-(5-phospho-D-ribosylamino)pyrimidin-4(3H)-one + H2O <=> 5-Amino-6-(5'-phosphoribosylamino)uracil + Ammonia (R03459, EC 3.5.4.26). Catalysed by diaminohydroxyphosphoribosylaminopyrimidine deaminase / 5-amino-6-(5-phosphoribosylamino)uracil reductase: ribD (CAPP_06365).
(3) 5-Amino-6-(5'-phosphoribosylamino)uracil => 5-Amino-6-(5'-phospho-D-ribitylamino)uracil. 5-Amino-6-(5'-phospho-D-ribitylamino)uracil + NADP+ <=> 5-Amino-6-(5'-phosphoribosylamino)uracil + NADPH + H+ (R03458, EC 1.1.1.193). Catalysed by diaminohydroxyphosphoribosylaminopyrimidine deaminase / 5-amino-6-(5-phosphoribosylamino)uracil reductase: ribD.
(4) 5-Amino-6-(5'-phospho-D-ribitylamino)uracil => 5-Amino-6-(1-D-ribitylamino)uracil. Reaction R07280. No gene is listed for this step.
(5) New starting compound: D-Ribulose 5-phosphate => L-3,4-Dihydroxybutan-2-one 4-phosphate. D-Ribulose 5-phosphate <=> L-3,4-Dihydroxybutan-2-one 4-phosphate + Formate (R07281, EC 4.1.99.12). Catalysed by 3,4-dihydroxy 2-butanone 4-phosphate synthase / GTP cyclohydrolase II: ribBA.
(6) 5-Amino-6-(1-D-ribitylamino)uracil + L-3,4-Dihydroxybutan-2-one 4-phosphate => 6,7-Dimethyl-8-(D-ribityl)lumazine. 5-Amino-6-(1-D-ribitylamino)uracil + L-3,4-Dihydroxybutan-2-one 4-phosphate <=> 6,7-Dimethyl-8-(D-ribityl)lumazine + 2 H2O + Orthophosphate (R04457, EC 2.5.1.78). Catalysed by 6,7-dimethyl-8-ribityllumazine synthase: ribH (CAPP_06350).
(7) 6,7-Dimethyl-8-(D-ribityl)lumazine => Riboflavin. 2 6,7-Dimethyl-8-(D-ribityl)lumazine <=> Riboflavin + 5-Amino-6-(1-D-ribitylamino)uracil (R00066, EC 2.5.1.9). Catalysed by riboflavin synthase: ribE (CAPP_06360).
(8) Riboflavin => FMN. ATP + Riboflavin <=> ADP + FMN (R00549, EC 2.7.1.26). Catalysed by riboflavin kinase / FMN adenylyltransferase: ribF (CAPP_07220).
(9) FMN => FAD. ATP + FMN <=> Diphosphate + FAD (R00161, EC 2.7.7.2). Catalysed by riboflavin kinase / FMN adenylyltransferase: ribF.

[De novo pyrimidine biosynthesis, glutamine (+ PRPP) => UMP (module M00051, partly present)]
(1) L-Glutamine => Carbamoyl phosphate. 2 ATP + L-Glutamine + HCO3- + H2O <=> 2 ADP + Orthophosphate + L-Glutamate + Carbamoyl phosphate (R00575, EC 6.3.5.5). Catalysed by carbamoyl-phosphate synthase large subunit: carB2 (CAPP_06450); carbamoyl-phosphate synthase small subunit: carA1 (CAPP_06455).
(2) Carbamoyl phosphate => N-Carbamoyl-L-aspartate. Carbamoyl phosphate + L-Aspartate <=> Orthophosphate + N-Carbamoyl-L-aspartate (R01397, EC 2.1.3.2). Catalysed by aspartate carbamoyltransferase catalytic subunit: pyrB (CAPP_06465).
(3) N-Carbamoyl-L-aspartate => (S)-Dihydroorotate. (S)-Dihydroorotate + H2O <=> N-Carbamoyl-L-aspartate (R01993, EC 3.5.2.3). Catalysed by dihydroorotase: pyrC (CAPP_06460).
(4) (S)-Dihydroorotate => Orotate. (S)-Dihydroorotate + Quinone <=> Orotate + Hydroquinone (R01868, EC 1.3.5.2). Catalysed by dihydroorotate dehydrogenase: pyrD (CAPP_06085).
(5) Orotate + 5-Phospho-alpha-D-ribose 1-diphosphate => Orotidine 5'-phosphate. Orotidine 5'-phosphate + Diphosphate <=> Orotate + 5-Phospho-alpha-D-ribose 1-diphosphate (R01870, EC 2.4.2.10). Catalysed by orotate phosphoribosyltransferase: pyrE (CAPP_10180).
(6) Orotidine 5'-phosphate => UMP. Orotidine 5'-phosphate <=> UMP + CO2 (R00965, EC 4.1.1.23). Catalysed by orotidine-5'-phosphate decarboxylase: CAPP_06445.

[Menaquinone biosynthesis, chorismate (+ polyprenyl-PP) => menaquinol (module M00116, partly present)]
(1) Chorismate <=> Isochorismate. Reaction R01717. No gene is listed for this step.
(2) Isochorismate => 2-Succinyl-5-enolpyruvyl-6-hydroxy-3-cyclohexene-1-carboxylate. Isochorismate + 2-Oxoglutarate <=> 2-Succinyl-5-enolpyruvyl-6-hydroxy-3-cyclohexene-1-carboxylate + CO2 (R08165, EC 2.2.1.9). Catalysed by 2-succinyl-5-enolpyruvyl-6-hydroxy-3-cyclohexene-1-carboxylate synthase: menD (CAPP_01300).
(3) 2-Succinyl-5-enolpyruvyl-6-hydroxy-3-cyclohexene-1-carboxylate => (1R,6R)-6-Hydroxy-2-succinylcyclohexa-2,4-diene-1-carboxylate. Reaction R08166. No gene is listed for this step.
(4) (1R,6R)-6-Hydroxy-2-succinylcyclohexa-2,4-diene-1-carboxylate => 2-Succinylbenzoate. 2-Succinylbenzoate + H2O <=> (1R,6R)-6-Hydroxy-2-succinylcyclohexa-2,4-diene-1-carboxylate (R04031, EC 4.2.1.113). Catalysed by o-succinylbenzoate synthase: ykfB (CAPP_01285).
(5) 2-Succinylbenzoate => 2-Succinylbenzoyl-CoA. ATP + 2-Succinylbenzoate + CoA <=> AMP + Diphosphate + 2-Succinylbenzoyl-CoA (R04030, EC 6.2.1.26). Catalysed by o-succinylbenzoate---CoA ligase: menE (CAPP_01275).
(6) 2-Succinylbenzoyl-CoA => 1,4-Dihydroxy-2-naphthoyl-CoA. 2-Succinylbenzoyl-CoA <=> 1,4-Dihydroxy-2-naphthoyl-CoA + H2O (R07263, EC 4.1.3.36). Catalysed by naphthoate synthase: menB (CAPP_01280).
(7) 1,4-Dihydroxy-2-naphthoyl-CoA => 1,4-Dihydroxy-2-naphthoate. Reaction R07262. No gene is listed for this step.
(8) 1,4-Dihydroxy-2-naphthoate + all-trans-Polyprenyl diphosphate => Demethylmenaquinol. all-trans-Polyprenyl diphosphate + 1,4-Dihydroxy-2-naphthoate <=> Demethylmenaquinol + Diphosphate + CO2 (R10757, EC 2.5.1.74). Catalysed by 1,4-dihydroxy-2-naphthoate polyprenyltransferase: menA (CAPP_01265).
(9) Demethylmenaquinol => Menaquinol. Demethylmenaquinol + S-Adenosyl-L-methionine <=> Menaquinol + S-Adenosyl-L-homocysteine (R09736, EC 2.1.1.163). Catalysed by demethylmenaquinone methyltransferase / 2-methoxy-6-polyprenyl-1,4-benzoquinol methylase: ubiE (CAPP_01315).

[Thiamine biosynthesis, prokaryotes, AIR (+ DXP/glycine) => TMP/TPP (module M00895, partly present)]
(1) Sulfur-carrier protein => Adenylyl-[sulfur-carrier protein]. Reaction R07459. No gene is listed for this step.
(2) Adenylyl-[sulfur-carrier protein] => Thiocarboxy-[sulfur-carrier protein]. Reaction R07461. No gene is listed for this step.
(3) New starting compound: Glycine => Iminoglycine. Glycine + Oxygen <=> Iminoglycine + Hydrogen peroxide (R07463, EC 1.4.3.19). Catalysed by glycine oxidase: hcnC (CAPP_02860).
(4) 1-Deoxy-D-xylulose 5-phosphate + Iminoglycine + Thiocarboxy-[sulfur-carrier protein] => 2-[(2R,5Z)-2-Carboxy-4-methylthiazol-5(2H)-ylidene]ethyl phosphate. 1-Deoxy-D-xylulose 5-phosphate + Iminoglycine + Thiocarboxy-[sulfur-carrier protein] <=> 2-[(2R,5Z)-2-Carboxy-4-methylthiazol-5(2H)-ylidene]ethyl phosphate + Sulfur-carrier protein + 2 H2O (R10247, EC 2.8.1.10). Catalysed by thiazole synthase: thiG1 (CAPP_02850), thiG2 (CAPP_03225).
(5) 2-[(2R,5Z)-2-Carboxy-4-methylthiazol-5(2H)-ylidene]ethyl phosphate => 2-(2-Carboxy-4-methylthiazol-5-yl)ethyl phosphate. Reaction R09977. No gene is listed for this step.
(6) New starting compound: Aminoimidazole ribotide => 4-Amino-2-methyl-5-(phosphooxymethyl)pyrimidine. Aminoimidazole ribotide + S-Adenosyl-L-methionine <=> 4-Amino-2-methyl-5-(phosphooxymethyl)pyrimidine + 5'-Deoxyadenosine + L-Methionine + Formate + CO (R03472, EC 4.1.99.17). Catalysed by phosphomethylpyrimidine synthase: thiC (CAPP_02925).
(7) 4-Amino-2-methyl-5-(phosphooxymethyl)pyrimidine => 4-Amino-5-hydroxymethyl-2-methylpyrimidine diphosphate. ATP + 4-Amino-2-methyl-5-(phosphooxymethyl)pyrimidine <=> ADP + 4-Amino-5-hydroxymethyl-2-methylpyrimidine diphosphate (R04509, EC 2.7.4.7). Catalysed by hydroxymethylpyrimidine kinase / phosphomethylpyrimidine kinase / thiamine-phosphate diphosphorylase: thiD (CAPP_01595).
(8) 4-Amino-5-hydroxymethyl-2-methylpyrimidine diphosphate + 2-(2-Carboxy-4-methylthiazol-5-yl)ethyl phosphate => Thiamin monophosphate. 4-Amino-5-hydroxymethyl-2-methylpyrimidine diphosphate + 2-(2-Carboxy-4-methylthiazol-5-yl)ethyl phosphate <=> Thiamin monophosphate + Diphosphate + CO2 (R10712, EC 2.5.1.3). Catalysed by thiamine-phosphate pyrophosphorylase: thiE (CAPP_02905); hydroxymethylpyrimidine kinase / phosphomethylpyrimidine kinase / thiamine-phosphate diphosphorylase: thiD.
(9) Thiamin monophosphate => Thiamin diphosphate. ATP + Thiamin monophosphate <=> ADP + Thiamin diphosphate (R00617, EC 2.7.4.16). Catalysed by thiamine-monophosphate kinase: thiL (CAPP_05355).

[NAD biosynthesis, aspartate => quinolinate => NAD (module M00115, partly present)]
(1) L-Aspartate => Iminoaspartate. Reaction R00481 or R07410 or R07407. No gene is listed for this step.
(2) Iminoaspartate => Quinolinate. Quinolinate + 2 H2O + Orthophosphate <=> Iminoaspartate + Glycerone phosphate (R04292, EC 2.5.1.72). Catalysed by quinolinate synthase: nadA (CAPP_05120).
(3) Quinolinate => Nicotinate D-ribonucleotide. Nicotinate D-ribonucleotide + Diphosphate + CO2 <=> Quinolinate + 5-Phospho-alpha-D-ribose 1-diphosphate (R03348, EC 2.4.2.19). Catalysed by nicotinate-nucleotide pyrophosphorylase (carboxylating): nadC (CAPP_05115).
(4) Nicotinate D-ribonucleotide => Deamino-NAD+. ATP + Nicotinate D-ribonucleotide <=> Diphosphate + Deamino-NAD+ (R03005, EC 2.7.7.18). Catalysed by nicotinate-nucleotide adenylyltransferase: nadD (CAPP_08720).
(5) Deamino-NAD+ => NAD+. ATP + Deamino-NAD+ + Ammonia <=> AMP + Diphosphate + NAD+ (R00189, EC 6.3.1.5). Catalysed by NAD+ synthase: nadE (CAPP_09345).

[Pyrimidine ribonucleotide biosynthesis, UMP => UDP/UTP,CDP/CTP (module M00052, partly present)]
(1) UMP <=> UDP. ATP + UMP <=> ADP + UDP (R00158, EC 2.7.4.22). Catalysed by uridylate kinase: pyrH (CAPP_07425).
(2) UDP <=> UTP. ATP + UDP <=> ADP + UTP (R00156, EC 2.7.4.6). Catalysed by nucleoside-diphosphate kinase: ndk.
(3) UTP => CTP. Reaction R00571 or R00573. No gene is listed for this step.
(4) CTP <=> CDP. ATP + CDP <=> ADP + CTP (R00570, EC 2.7.4.6). Catalysed by nucleoside-diphosphate kinase: ndk.

[Pantothenate biosynthesis, valine/L-aspartate => pantothenate (module M00119, partly present)]
(1) L-Valine <=> 3-Methyl-2-oxobutanoic acid. L-Valine + 2-Oxoglutarate <=> 3-Methyl-2-oxobutanoic acid + L-Glutamate (R01214, EC 2.6.1.42). Catalysed by branched-chain amino acid aminotransferase: ilvE (CAPP_08075).
(2) 3-Methyl-2-oxobutanoic acid => 2-Dehydropantoate. 5,10-Methylenetetrahydrofolate + 3-Methyl-2-oxobutanoic acid + H2O <=> Tetrahydrofolate + 2-Dehydropantoate (R01226, EC 2.1.2.11). Catalysed by 3-methyl-2-oxobutanoate hydroxymethyltransferase: panB (CAPP_03185).
(3) 2-Dehydropantoate => (R)-Pantoate. Reaction R02472. No gene is listed for this step.
(4) New starting compound: L-Aspartate => beta-Alanine. Reaction R00489. No gene is listed for this step.
(5) (R)-Pantoate + beta-Alanine => Pantothenate. ATP + (R)-Pantoate + beta-Alanine <=> AMP + Diphosphate + Pantothenate (R02473, EC 6.3.2.1). Catalysed by pantoate--beta-alanine ligase: panC1 (CAPP_03180), panC2 (CAPP_09845).

[Further reactions]
  Uroporphyrinogen III => Precorrin 2. 2 S-Adenosyl-L-methionine + Uroporphyrinogen III <=> 2 S-Adenosyl-L-homocysteine + Precorrin 2 (R03194, EC 2.1.1.107). Catalysed by uroporphyrin-III C-methyltransferase: sumT (CAPP_07320); uroporphyrinogen III methyltransferase / synthase: nasF.
  Sirohydrochlorin => Cobalt-sirohydrochlorin. Sirohydrochlorin + Cobalt ion <=> Cobalt-sirohydrochlorin + 2 H+ (R05807, EC 4.99.1.3). Catalysed by sirohydrochlorin cobaltochelatase: CAPP_10320.
  3-Ketoglutaryl-[acp] methyl ester => 3-Hydroxyglutaryl-[acp] methyl ester. 3-Ketoglutaryl-[acp] methyl ester + NADPH + H+ <=> 3-Hydroxyglutaryl-[acp] methyl ester + NADP+ (R10116, EC 1.1.1.100). Catalysed by 3-oxoacyl-[acyl-carrier protein] reductase: fabG2 (CAPP_08135).
  3-Ketopimeloyl-[acp] methyl ester => 3-Hydroxypimeloyl-[acp] methyl ester. 3-Ketopimeloyl-[acp] methyl ester + NADPH + H+ <=> 3-Hydroxypimeloyl-[acp] methyl ester + NADP+ (R10120, EC 1.1.1.100). Catalysed by 3-oxoacyl-[acyl-carrier protein] reductase: fabG2.
  2-Methoxy-6-all-trans-polyprenyl-1,4-benzoquinol => 5-Methoxy-2-methyl-3-(all-trans-polyprenyl)benzene-1,4-diol. S-Adenosyl-L-methionine + 2-Methoxy-6-all-trans-polyprenyl-1,4-benzoquinol <=> S-Adenosyl-L-homocysteine + 5-Methoxy-2-methyl-3-(all-trans-polyprenyl)benzene-1,4-diol (R09737, EC 2.1.1.201). Catalysed by demethylmenaquinone methyltransferase / 2-methoxy-6-polyprenyl-1,4-benzoquinol methylase: ubiE.
  Dimethylbenzimidazole => N1-(5-Phospho-alpha-D-ribosyl)-5,6-dimethylbenzimidazole. Nicotinate D-ribonucleotide + Dimethylbenzimidazole <=> Nicotinate + N1-(5-Phospho-alpha-D-ribosyl)-5,6-dimethylbenzimidazole + H+ (R04148, EC 2.4.2.21). Catalysed by nicotinate-nucleotide--dimethylbenzimidazole phosphoribosyltransferase: cobU (CAPP_08070).
  N1-(5-Phospho-alpha-D-ribosyl)-5,6-dimethylbenzimidazole => alpha-Ribazole. N1-(5-Phospho-alpha-D-ribosyl)-5,6-dimethylbenzimidazole + H2O <=> alpha-Ribazole + Orthophosphate (R04594, EC 3.1.3.73). Catalysed by ribonuclease H / adenosylcobalamin/alpha-ribazole phosphatase: pspA2 (CAPP_08250).
  D-Fructose 6-phosphate => D-Mannose 6-phosphate. D-Mannose 6-phosphate <=> D-Fructose 6-phosphate (R00772, EC 5.3.1.8). Catalysed by mannose-6-phosphate isomerase: manA1 (CAPP_02500), manA2 (CAPP_03660).
  D-Mannose 1-phosphate => GDP-mannose. GTP + D-Mannose 1-phosphate <=> Diphosphate + GDP-mannose (R00885, EC 2.7.7.13). Catalysed by mannose-1-phosphate guanylyltransferase: hddC (CAPP_02470).
  D-Glucose 1-phosphate => UDP-glucose. UTP + D-Glucose 1-phosphate <=> Diphosphate + UDP-glucose (R00289, EC 2.7.7.9). Catalysed by UTP--glucose-1-phosphate uridylyltransferase: gtaB (CAPP_03520).
  UDP-glucose => UDP-glucuronate. UDP-glucose + H2O + 2 NAD+ <=> UDP-glucuronate + 2 NADH + 2 H+ (R00286, EC 1.1.1.22). Catalysed by UDPglucose 6-dehydrogenase: tuaD (CAPP_10400).
  2-Oxo-3-hydroxy-4-phosphobutanoate <=> O-Phospho-4-hydroxy-L-threonine. O-Phospho-4-hydroxy-L-threonine + 2-Oxoglutarate <=> 2-Oxo-3-hydroxy-4-phosphobutanoate + L-Glutamate (R05085, EC 2.6.1.52). Catalysed by phosphoserine aminotransferase: serC (CAPP_03145).
  Dethiobiotin => Biotin. Dethiobiotin + Sulfur donor + 2 S-Adenosyl-L-methionine + 2 e- + 2 H+ <=> Biotin + 2 L-Methionine + 2 5'-Deoxyadenosine (R01078, EC 2.8.1.6). Catalysed by biotin synthase: bioB (CAPP_00035).
  Adenylated molybdopterin => Molybdoenzyme molybdenum cofactor. Adenylated molybdopterin + Molybdate <=> Molybdoenzyme molybdenum cofactor + AMP + H2O (R09735, EC 2.10.1.1). Catalysed by molybdopterin molybdotransferase: moeA (CAPP_03525).
  D-Ribose 5-phosphate + D-Glyceraldehyde 3-phosphate + L-Glutamine => Pyridoxal phosphate. D-Ribose 5-phosphate + D-Glyceraldehyde 3-phosphate + L-Glutamine <=> Pyridoxal phosphate + L-Glutamate + 3 H2O + Orthophosphate (R10089, EC 4.3.3.6). Catalysed by pyridoxal 5'-phosphate synthase pdxS subunit: pdxS (CAPP_05995).
  Chorismate => 4-Amino-4-deoxychorismate. Chorismate + L-Glutamine <=> 4-Amino-4-deoxychorismate + L-Glutamate (R01716, EC 2.6.1.85). Catalysed by para-aminobenzoate synthetase: pabB (CAPP_05540).
  4-Amino-4-deoxychorismate => 4-Aminobenzoate. 4-Amino-4-deoxychorismate <=> 4-Aminobenzoate + Pyruvate (R05553, EC 4.1.3.38). Catalysed by 4-amino-4-deoxychorismate lyase: dat (CAPP_09585).
  Phylloquinone => Phylloquinol. Phylloquinone + NADH + H+ <=> Phylloquinol + NAD+ (R03816, EC 1.6.5.2). Catalysed by NAD(P)H dehydrogenase (quinone): pnpB (CAPP_03060).
  Heme => Heme O. Heme + H2O + trans,trans-Farnesyl diphosphate <=> Heme O + Diphosphate (R07411, EC 2.5.1.141). Catalysed by heme o synthase: ctaB (CAPP_06250).
  Heme O => Heme A. Heme O + H2O + 2 Acceptor <=> Heme A + 2 Reduced acceptor (R07412, EC 1.17.99.9). Catalysed by heme a synthase: ctaA (CAPP_06240).
  GTP => 7,8-Dihydroneopterin 3'-triphosphate. GTP + H2O <=> 7,8-Dihydroneopterin 3'-triphosphate + Formate (R00424, EC 3.5.4.16). Catalysed by GTP cyclohydrolase IA: folE.
  4-Methyl-5-(2-phosphooxyethyl)thiazole + 4-Amino-5-hydroxymethyl-2-methylpyrimidine diphosphate => Thiamin monophosphate. 4-Amino-5-hydroxymethyl-2-methylpyrimidine diphosphate + 4-Methyl-5-(2-phosphooxyethyl)thiazole <=> Diphosphate + Thiamin monophosphate (R03223, EC 2.5.1.3). Catalysed by thiamine-phosphate pyrophosphorylase: thiE; hydroxymethylpyrimidine kinase / phosphomethylpyrimidine kinase / thiamine-phosphate diphosphorylase: thiD.
  Menaquinone => Menaquinol. Menaquinone + H+ + NADH <=> Menaquinol + NAD+ (R02964, EC 1.6.5.2). Catalysed by NAD(P)H dehydrogenase (quinone): pnpB.
  NAD+ => NADP+. ATP + NAD+ <=> ADP + NADP+ (R00104, EC 2.7.1.23). Catalysed by NAD+ kinase: ppnK (CAPP_05735).
  Dihydrofolate <=> Folate. Dihydrofolate + NAD+ <=> Folate + NADH + H+ (R02235, EC 1.5.1.3). Catalysed by dihydrofolate reductase: folA.
  Folate => Tetrahydrofolate. Tetrahydrofolate + 2 NAD+ <=> Folate + 2 NADH + 2 H+ (R00937, EC 1.5.1.3). Catalysed by dihydrofolate reductase: folA.
  Tetrahydrofolate <=> THF-L-glutamate. ATP + Tetrahydrofolate + L-Glutamate <=> ADP + Orthophosphate + THF-L-glutamate (R00942, EC 6.3.2.17). Catalysed by dihydrofolate synthase / folylpolyglutamate synthase: fgs.
  Folate => Tetrahydrofolate. Tetrahydrofolate + 2 NADP+ <=> Folate + 2 NADPH + 2 H+ (R00940, EC 1.5.1.3). Catalysed by dihydrofolate reductase: folA.
  Dihydrofolate <=> Folate. Dihydrofolate + NADP+ <=> Folate + NADPH + H+ (R02236, EC 1.5.1.3). Catalysed by dihydrofolate reductase: folA.
  Thiamine => 5-(2-Hydroxyethyl)-4-methylthiazole + 4-Amino-5-hydroxymethyl-2-methylpyrimidine. Thiamine + H2O <=> 4-Amino-5-hydroxymethyl-2-methylpyrimidine + 5-(2-Hydroxyethyl)-4-methylthiazole + H+ (R02133, EC 3.5.99.2). Catalysed by thiaminase (transcriptional activator TenA): tenA1 (CAPP_00040), tenA2 (CAPP_00045).
  4-Amino-5-hydroxymethyl-2-methylpyrimidine => 4-Amino-2-methyl-5-(phosphooxymethyl)pyrimidine. ATP + 4-Amino-5-hydroxymethyl-2-methylpyrimidine <=> ADP + 4-Amino-2-methyl-5-(phosphooxymethyl)pyrimidine (R03471, EC 2.7.1.49). Catalysed by hydroxymethylpyrimidine kinase / phosphomethylpyrimidine kinase / thiamine-phosphate diphosphorylase: thiD.
  Enzyme N6-(dihydrolipoyl)lysine <=> Enzyme N6-(lipoyl)lysine. Enzyme N6-(dihydrolipoyl)lysine + NAD+ <=> Enzyme N6-(lipoyl)lysine + NADH + H+ (R07618, EC 1.8.1.4). Catalysed by dihydrolipoyl dehydrogenase: lpd (CAPP_00995).
  Pyridoxal <=> Pyridoxal phosphate. ATP + Pyridoxal <=> ADP + Pyridoxal phosphate (R00174, EC 2.7.1.35). Catalysed by pyridoxine kinase: pdxY (CAPP_08500).
  L-Methionine => S-Adenosyl-L-methionine. Orthophosphate + Diphosphate + S-Adenosyl-L-methionine <=> ATP + L-Methionine + H2O (R00177, EC 2.5.1.6). Catalysed by S-adenosylmethionine synthetase: metK1 (CAPP_05505), metK2 (CAPP_06410).
  Nicotinamide => Nicotinate. Nicotinamide + H2O <=> Nicotinate + Ammonia (R01268, EC 3.5.1.19). Catalysed by nicotinamidase/pyrazinamidase: CAPP_09215.
  Nicotinate => Nicotinate D-ribonucleotide. Nicotinate D-ribonucleotide + Diphosphate + ADP + Orthophosphate <=> Nicotinate + 5-Phospho-alpha-D-ribose 1-diphosphate + ATP + H2O + H+ (R01724, EC 6.3.4.21). Catalysed by nicotinate phosphoribosyltransferase: pncB1 (CAPP_09295).
  Pyridoxine <=> Pyridoxine phosphate. ATP + Pyridoxine <=> ADP + Pyridoxine phosphate (R01909, EC 2.7.1.35). Catalysed by pyridoxine kinase: pdxY.
  L-Cysteine => [Enzyme]-S-sulfanylcysteine. [Enzyme]-cysteine + L-Cysteine <=> [Enzyme]-S-sulfanylcysteine + L-Alanine (R07460, EC 2.8.1.7). Catalysed by cysteine desulfurase: iscS (CAPP_05005).
  Octanoic acid => [Lipoyl-carrier protein E2]-N6-octanoyl-L-lysine. ATP + Octanoic acid + Lipoyl-carrier protein E2 <=> [Lipoyl-carrier protein E2]-N6-octanoyl-L-lysine + AMP + Diphosphate (R12429, EC 6.3.1.20). Catalysed by lipoate---protein ligase: lplA (CAPP_10305).
  7,8-Dihydrobiopterin => Tetrahydrobiopterin. Tetrahydrobiopterin + NADP+ <=> 7,8-Dihydrobiopterin + NADPH + H+ (R11765, EC 1.5.1.3). Catalysed by dihydrofolate reductase: folA.
  THF-polyglutamate <=> THF-polyglutamate. ATP + THF-polyglutamate(n) + L-Glutamate <=> ADP + Orthophosphate + THF-polyglutamate(n+1) (R04241, EC 6.3.2.17). Catalysed by dihydrofolate synthase / folylpolyglutamate synthase: fgs.

[Modules complete in this genome]
  Tetrahydrofolate biosynthesis, GTP => THF (M00126)
  Adenine ribonucleotide biosynthesis, IMP => ADP,ATP (M00049)
  C1-unit interconversion, prokaryotes (M00140)
  Coenzyme A biosynthesis, pantothenate => CoA (M00120)
  Lipoic acid biosynthesis, plants and bacteria, octanoyl-ACP => dihydrolipoyl-E2/H (M00881)
  Heme biosynthesis, bacteria, glutamyl-tRNA => coproporphyrin III => heme (M00926)
